Generated from BioCyc Pathway/Genome Database (eriwitt/SBMLComp): superpathway of cholesterol degradation I (cholesterol oxidase)
Organism: an organism or community that the file does not name
3 reactions and 3 genes.
The model file names no subsystems; reactions are grouped by the subsystem or pathway that their identifiers have in BiGG, VMH, KEGG or MetaCyc, so a group may be only a fragment of its pathway.

1. 3-[(3aS,4S,5R,7aS)-5-hydroxy-7a-methyl-1-oxo-octahydro-1H-inden-4-yl]-3-hydroxypropanoate dehydrogenase, EC 1.1.1.35
   3-[(3aS,4S,5R,7aS)-5-hydroxy-7a-methyl-1-oxo-octahydro-1H-inden-4-yl]-3-hydroxypropanoyl-CoA + NAD+ <=> 3-[(3aS,4S,5R,7aS)-5-hydroxy-7a-methyl-1-oxo-octahydro-1H-inden-4-yl]-3-oxopropanoyl-CoA + NADH + H+  (CCO-CYTOSOL)
   Genes: (Sfum_1404) or (Sfum_3583)

2. 3-hydroxyacyl-CoA dehydrogenase, EC 1.1.1.35
   24-hydroxy-3-oxocholest-4-en-26-oyl-CoA + NAD+ <=> 3,24-dioxocholest-4-en-26-oyl-CoA + NADH + H+  (CCO-CYTOSOL)
   Genes: (Sfum_1404) or (Sfum_3583)

3. acetyl-CoA C-acyltransferase, EC 2.3.1.16
   3-oxo-4-pregnene-20-carboxyl-CoA + acetyl-CoA <=> 3,22-dioxochol-4-en-24-oyl-CoA + CoA  (CCO-CYTOSOL)
   Genes: Sfum_1403